Cardiolipin Biosynthesis CL(i-14:0/15:0/i-18:0/i-21:0) (SMP0233226)

Organism: Homo sapiens
Category: Metabolite Pathway / Metabolic

Reactions among these elements:
1. Dihydroxyacetone phosphate + NADH => Glycerol 3-phosphate + NAD; enzyme: Glycerol-3-phosphate dehydrogenase [NAD(+)], cytoplasmic (GPD1)
2. Isotetradecanoyl-CoA + Glycerol 3-phosphate => Coenzyme A + LysoPA(i-14:0/0:0); enzyme: Glycerol-3-phosphate acyltransferase (GPAM)

Proteins:
Glycerol-3-phosphate dehydrogenase [NAD(+)], cytoplasmic (GPD1, P21695); 1-Acyl-sn-glycerol-3-phosphate acyltransferase epsilon (AGPAT5, Q9NUQ2); Phosphatidate cytidylyltransferase 2 (CDS2, O95674); CDP-diacylglycerol--glycerol-3-phosphate 3-phosphatidyltransferase, mitochondrial (PGS1, Q32NB8); Phosphatidylglycerophosphatase and protein-tyrosine phosphatase 1 (PTPMT1, Q8WUK0); Cardiolipin synthase (CRLS1, Q9UJA2); Glycerol-3-phosphate acyltransferase

Genes in the diagram:
GPAM

Metabolites:
CDP-DG(i-18:0/i-21:0); Coenzyme A; Cytidine monophosphate; Cytidine triphosphate; Dihydroxyacetone phosphate; Glycerol 3-phosphate; Hydrogen Ion; Isotetradecanoyl-CoA; LysoPA(i-14:0/0:0); NAD; NADH; Pentadecanoyl-CoA; PG(16:0/16:0); Phosphate; Pyrophosphate; Water

Description:
Cardiolipin (CL) is an important component of the inner mitochondrial membrane where it constitutes about 20% of the total lipid composition. It is essential for the optimal function of numerous enzymes that are involved in mitochondrial energy metabolism (Wikipedia). Cardiolipin biosynthesis occurs mainly in the mitochondria, but there also exists an alternative synthesis route for CDP-diacylglycerol that takes place in the endoplasmic reticulum. This second route may supplement this pathway. All membrane-localized enzymes are coloured dark green in the image. First, dihydroxyacetone phosphate (or glycerone phosphate) from glycolysis is used by the cytosolic enzyme glycerol-3-phosphate dehydrogenase [NAD(+)] to synthesize sn-glycerol 3-phosphate. Second, the mitochondrial outer membrane enzyme glycerol-3-phosphate acyltransferase esterifies an acyl-group to the sn-1 position of sn-glycerol 3-phosphate to form 1-acyl-sn-glycerol 3-phosphate (lysophosphatidic acid or LPA). Third, the enzyme 1-acyl-sn-glycerol-3-phosphate acyltransferase converts LPA into phosphatidic acid (PA or 1,2-diacyl-sn-glycerol 3-phosphate) by esterifying an acyl-group to the sn-2 position of the glycerol backbone. PA is then transferred to the inner mitochondrial membrane to continue cardiolipin synthesis. Fourth, magnesium-dependent phosphatidate cytidylyltransferase catalyzes the conversion of PA into CDP-diacylglycerol. Fifth, CDP-diacylglycerol--glycerol-3-phosphate 3-phosphatidyltransferase synthesizes phosphatidylglycerophosphate (PGP). Sixth, phosphatidylglycerophosphatase and protein-tyrosine phosphatase dephosphorylates PGP to form phosphatidylglycerol (PG). Last, cardiolipin synthase catalyzes the synthesis of cardiolipin by transferring a phosphatidyl group from a second CDP-diacylglycerol to PG. It requires a divalent metal cation cofactor.

References:
PMID 16678169, PMID 21173190, PMID 22409430, PMID 16460752, PMID 24549054, PMID 7772607, PMID 14702039, PMID 17974005